One subsystem of Bifidobacterium longum infantis ATCC 15697 (SysBioengLab/iLR578), a genome-scale metabolic model of Bifidobacterium longum subsp. infantis: 7 reactions and 10 genes.

1. 5aizc decarboxylase, EC 4.1.1.21
   5-amino-1-(5-phospho-D-ribosyl)imidazole-4-carboxylate + H+ -> 5-amino-1-(5-phospho-D-ribosyl)imidazole + CO2  (cytosol)
   Genes: Blon_1980 and Blon_1981

2. adenosine hydrolase, EC 3.2.2.8
   Adenosine + H2O -> Adenine + D-ribose  (cytosol)
   Genes: Blon_2007 or Blon_0373 or Blon_0638 or Blon_0784

3. R06605 (unclear reaction, KEGG)
   5-Hydroxy-2-oxo-4-ureido-2,5-dihydro-1H-imidazole-5-carboxylate + H+ -> (R)-Allantoin + CO2  (cytosol)

4. 2-oxo-4-hydroxy-4-carboxy-5-ureidoimidazoline decarboxylase, EC 4.1.1.97
   5-Hydroxy-2-oxo-4-ureido-2,5-dihydro-1H-imidazole-5-carboxylate + H+ -> Allantoin + CO2  (cytosol)

5. RE3352C
   5-Hydroxyisourate + H2O <-> Allantoin + CO2  (cytosol)

6. 5-Nucleotidase (IMP), EC 3.1.3.5, 3.1.3.99
   H2O + IMP -> Inosine + phosphate  (cytosol)
   Genes: Blon_2163 or Blon_0703

7. xanthine phosphoribosyltransferase, EC 2.4.2.22, 2.4.2.8
   5-Phospho-alpha-D-ribose 1-diphosphate + Xanthine -> Diphosphate + Xanthosine 5-phosphate  (cytosol)
   Genes: Blon_1617 or Blon_0548

Subsystem: Purine catabolism